Organism: Homo sapiens
Category: Metabolite Pathway / Metabolic

Description:
A triglyceride (TG, triacylglycerol, TAG, or triacylglyceride) is an ester derived from glycerol and three fatty acids. Triglycerides are the main constituents of body fat in humans and other animals, as well as vegetable fat. They are also present in the blood to enable the bidirectional transference of adipose fat and blood glucose from the liver, and are a major component of human skin oils. (Wikipedia) De novo biosynthesis of triglycerides is also known as the phosphatidic acid pathway, and it is mainly associated with the liver and adipose tissue. All membrane-localized enzymes are coloured dark green in the image. First, dihydroxyacetone phosphate (or glycerone phosphate) from glycolysis is used by the cytosolic enzyme glycerol-3-phosphate dehydrogenase [NAD(+)] to synthesize sn-glycerol 3-phosphate. Second, the mitochondrial outer membrane enzyme glycerol-3-phosphate acyltransferase esterifies an acyl-group to the sn-1 position of sn-glycerol 3-phosphate to form 1-acyl-sn-glycerol 3-phosphate (lysophosphatidic acid or LPA). The next three steps are localized to the endoplasmic reticulum membrane. The enzyme 1-acyl-sn-glycerol-3-phosphate acyltransferase converts LPA into phosphatidic acid (1,2-diacyl-sn-glycerol 3-phosphate) by esterifying an acyl-group to the sn-2 position of the glycerol backbone. Next, magnesium-dependent phosphatidate phosphatase catalyzes the conversion of phosphatidic acid into diacylglycerol. Last, the enzyme diacylglycerol O-acyltransferase synthesizes triacylglycerol from diacylglycerol and a fatty acyl-CoA.

Proteins:
Glycerol-3-phosphate acyltransferase 1, mitochondrial (GPAM, Q9HCL2); Glycerol-3-phosphate dehydrogenase [NAD(+)], cytoplasmic (GPD1, P21695); 1-acyl-sn-glycerol-3-phosphate acyltransferase alpha (AGPAT1, Q99943); Diacylglycerol O-acyltransferase 1 (DGAT1, O75907); Phosphatidate phosphatase LPIN1 (LPIN1, Q14693)

Metabolites:
Clupanodonoyl-CoA; Coenzyme A; DG(14:1(9Z)/18:1(11Z)/0:0); Dihydroxyacetone phosphate; Glycerol 3-phosphate; Hydrogen Ion; LPA(14:1(9Z)/0:0); Myristoleoyl-CoA; NAD; NADH; PA(14:1(9Z)/18:1(11Z)); Phosphate; TG(14:1(9Z)/18:1(11Z)/22:5(7Z,10Z,13Z,16Z,19Z)); Water; cis-Vaccenoyl-CoA

Steps:
1. NADH + Dihydroxyacetone phosphate + Hydrogen Ion => NAD + Glycerol 3-phosphate; catalyst: Glycerol-3-phosphate dehydrogenase [NAD(+)], cytoplasmic (GPD1)
2. Myristoleoyl-CoA + Glycerol 3-phosphate => Coenzyme A + LPA(14:1(9Z)/0:0); catalyst: Glycerol-3-phosphate acyltransferase 1, mitochondrial (GPAM)
3. LPA(14:1(9Z)/0:0) + cis-Vaccenoyl-CoA => Coenzyme A + PA(14:1(9Z)/18:1(11Z)); catalyst: 1-acyl-sn-glycerol-3-phosphate acyltransferase alpha (AGPAT1)
4. Water + PA(14:1(9Z)/18:1(11Z)) => DG(14:1(9Z)/18:1(11Z)/0:0) + Phosphate; catalyst: Phosphatidate phosphatase LPIN1 (LPIN1)
5. Clupanodonoyl-CoA + DG(14:1(9Z)/18:1(11Z)/0:0) => Coenzyme A + TG(14:1(9Z)/18:1(11Z)/22:5(7Z,10Z,13Z,16Z,19Z)); catalyst: Diacylglycerol O-acyltransferase 1 (DGAT1)

Linked pathways:
Glycolysis via Dihydroxyacetone phosphate

References:
PMID 18238778, PMID 21873652, PMID 16214399, PMID 8944226, PMID 24549054, PMID 7772607, PMID 14702039, PMID 17974005

Pathway: De Novo Triacylglycerol Biosynthesis TG(14:1(9Z)/18:1(11Z)/22:5(7Z,10Z,13Z,16Z,19Z)) (SMP0020837, PW021712)